target_model_Cluster22_t1pks (kaist-sbml/gem): Galactose metabolism
Organism: an organism or community that the file does not name
15 reactions and 7 genes.

reaction | equation | compartment | EC | gene rule | PMID
R05570: protein-N(pi)-phosphohistidine:galactitol 1-phosphotransferase | galactitol + Protein N(pi)-phospho-L-histidine <=> galactitol 1-phosphate + a [protein]-L-histidine | cytoplasm | - | XNR_RS01520 and XNR_RS11840 | -
R04393: protein-N(pi)-phosphohistidine:lactose 6-phosphotransferase | Lactose + Protein N(pi)-phospho-L-histidine <=> a [protein]-L-histidine + lactose 6-phosphate | cytoplasm | - | XNR_RS01520 and XNR_RS11840 | -
R08367: protein-N(pi)-phosphohistidine:D-galactosamine 6-phosphotransferase | D-galactosamine + Protein N(pi)-phospho-L-histidine <=> D-galactosamine 6-phosphate + a [protein]-L-histidine | cytoplasm | - | XNR_RS01520 and XNR_RS11840 | -
R08366: protein-N(pi)-phosphohistidine:N-acetyl-D-galactosamine 6-phosphotransferase | N-acetyl-D-galactosamine + Protein N(pi)-phospho-L-histidine <=> N-acetyl-D-galactosamine 6-phosphate + a [protein]-L-histidine | cytoplasm | - | XNR_RS01520 and XNR_RS11840 | -
R01678: Lactose galactohydrolase | H2O + Lactose <=> D-Galactose + alpha-D-glucose | cytoplasm | - | XNR_RS02555 or XNR_RS08350 | -
R05549: rxn03838 | H2O + (1->6)-beta-D-glucan <=> D-Galactose + Melibiose | cytoplasm | - | XNR_RS13925 | -
R03634: a-galactosidase (stachyose) | D-Galactose + Raffinose <=> stachyose + H2O | cytoplasm | - | XNR_RS13925 | -
R03635: Stachyose fructohydrolase | stachyose + H2O <=> (1->6)-beta-D-glucan + D-Fructose | cytoplasm | - | XNR_RS03045 or XNR_RS03070 | -
R02410: Raffinose fructohydrolase | Raffinose + H2O <=> Melibiose + D-Fructose | cytoplasm | - | XNR_RS03045 or XNR_RS03070 | -
R01104: Galactosylglycerol galactohydrolase | H2O + Galactosylglycerol <=> Glycerol + D-Galactose | cytoplasm | - | XNR_RS13925 | -
R01105: Galactan galactohydrolase | H2O <=> D-Galactose + Galactan | cytoplasm | - | XNR_RS02555 or XNR_RS08350 | -
R01103: Raffinose galactohydrolase | Raffinose + H2O <=> D-Galactose + Sucrose | cytoplasm | - | XNR_RS13925 | -
R02926: Melibiitol galactohydrolase | Melibiitol + H2O <=> D-Galactose + D-Sorbitol | cytoplasm | - | XNR_RS13925 | -
R01194: 3-O-alpha-D-Galactosyl-1D-myo-inositol galactohydrolase; | 1-alpha-D-Galactosyl-myo-inositol + H2O <=> D-Galactose + myo-Inositol | cytoplasm | - | XNR_RS13925 | -
R01329: Epimelibiose galactohydrolase | H2O + Epimelibiose <=> D-Mannose + D-Galactose | cytoplasm | - | XNR_RS13925 | -

Genes: XNR_RS03045, XNR_RS03070, XNR_RS01520, XNR_RS11840, XNR_RS13925, XNR_RS02555, XNR_RS08350